Phosphotransferase system (PTS) - Mycoplasmoides gallisepticum NC06_2006.080-5-2P
KEGG pathway mgn02060
Organism: Mycoplasmoides gallisepticum NC06_2006.080-5-2P (Prokaryotes > Bacteria > Mycoplasmatota > Mycoplasmoides)
Projected from a reference pathway through KEGG orthologs, so not all of it need apply to this organism.
Class: Environmental Information Processing > Membrane transport

Interactions and regulation (reference wiring, genes placed by orthology)
ptsA activates fruB by phosphorylation.
fruB activates ptsG_1 by phosphorylation.
ptsG_1 is linked to D-Glucose 6-phosphate (relation type not given).
fruB activates fruA by phosphorylation.
D-Glucose/D-Glucoside is linked to ptsG_1 (relation type not given).

Genes
ptsA (HFMG06NCA_0573): phosphoenolpyruvate-protein kinase [K08483; EC 2.7.3.9]
fruB (HFMG06NCA_0198): Phosphocarrier protein HPr [K02784]
ptsG_1 (HFMG06NCA_0996): PTS system glucose-specific IIABC component [K20118; EC 2.7.1.199]
fruA (HFMG06NCA_5039): PTS system fructose-specific enzyme EIIABC component [K02770; EC 2.7.1.202]
